Pathway: Microbial metabolism in diverse environments - Paraburkholderia phytofirmans OLGA172 (part 3 of 3)
KEGG pathway buz01120
Organism: Paraburkholderia phytofirmans OLGA172 (Prokaryotes > Bacteria > Betaproteobacteria > Paraburkholderia)
Derived from the reference map by orthology, which does not show that the pathway is active here.

## Further reactions
Pyridoxine <=> Pyridoxal. Pyridoxine + Oxygen <=> Pyridoxal + Hydrogen peroxide (R01711, EC 1.4.3.5). Catalysed by pyridoxamine 5'-phosphate oxidase: AYM40_16770, AYM40_21475.
L-Homoserine <=> O-Phospho-L-homoserine. ATP + L-Homoserine <=> ADP + O-Phospho-L-homoserine (R01771, EC 2.7.1.39). Catalysed by homoserine kinase type II: AYM40_22365.
O-Phospho-L-homoserine <=> L-Threonine. O-Phospho-L-homoserine + H2O <=> L-Threonine + Orthophosphate (R01466, EC 4.2.3.1). Catalysed by threonine synthase: AYM40_09470.
L-Threonine <=> Glycine. L-Threonine <=> Glycine + Acetaldehyde (R00751, EC 4.1.2.48). Catalysed by threonine aldolase: AYM40_14255, AYM40_31405, AYM40_34650.
L-Homoserine <=> L-Aspartate 4-semialdehyde. L-Homoserine + NAD+ <=> L-Aspartate 4-semialdehyde + NADH + H+ (R01773, EC 1.1.1.3). Catalysed by homoserine dehydrogenase: AYM40_09465.
L-Homoserine <=> L-Aspartate 4-semialdehyde. L-Homoserine + NADP+ <=> L-Aspartate 4-semialdehyde + NADPH + H+ (R01775, EC 1.1.1.3). Catalysed by homoserine dehydrogenase: AYM40_09465.
L-Homoserine <=> O-Succinyl-L-homoserine. Succinyl-CoA + L-Homoserine <=> CoA + O-Succinyl-L-homoserine (R01777, EC 2.3.1.46). Catalysed by homoserine O-acetyltransferase/O-succinyltransferase: metX (AYM40_00425), AYM40_26485.
(S)-Lactaldehyde <=> (S)-Lactate. (S)-Lactaldehyde + NAD+ + H2O <=> (S)-Lactate + NADH + H+ (R01446, EC 1.2.1.22). Catalysed by lactaldehyde dehydrogenase / glycolaldehyde dehydrogenase: AYM40_10720.
(S)-Lactate <=> Pyruvate. (S)-Lactate + NAD+ <=> Pyruvate + NADH + H+ (R00703, EC 1.1.1.27). Catalysed by L-lactate dehydrogenase: AYM40_29305.
(4R,7R)-4-Isopropenyl-7-methyl-2-oxo-oxepanone <=> (3R)-6-Hydroxy-3-isopropenyl-heptanoate. (4R,7R)-4-Isopropenyl-7-methyl-2-oxo-oxepanone + H2O <=> (3R)-6-Hydroxy-3-isopropenyl-heptanoate (R06390, EC 3.1.1.83). Catalysed by epsilon-lactone hydrolase: AYM40_01900, AYM40_26740.
epsilon-Caprolactone <=> 6-Hydroxyhexanoic acid. epsilon-Caprolactone + H2O <=> 6-Hydroxyhexanoic acid (R03751, EC 3.1.1.17, 3.1.1.83). Catalysed by gluconolactonase: AYM40_23365; epsilon-lactone hydrolase: AYM40_01900, AYM40_26740.
N-Succinyl-LL-2,6-diaminoheptanedioate <=> LL-2,6-Diaminoheptanedioate. N-Succinyl-LL-2,6-diaminoheptanedioate + H2O <=> Succinate + LL-2,6-Diaminoheptanedioate (R02734, EC 3.5.1.18). Catalysed by succinyl-diaminopimelate desuccinylase: AYM40_12785.
LL-2,6-Diaminoheptanedioate <=> meso-2,6-Diaminoheptanedioate (R02735, EC 5.1.1.7). Catalysed by diaminopimelate epimerase: AYM40_00500.
meso-2,6-Diaminoheptanedioate <=> L-Lysine. meso-2,6-Diaminoheptanedioate <=> L-Lysine + CO2 (R00451, EC 4.1.1.20). Catalysed by diaminopimelate decarboxylase: AYM40_18750.
Vanillate <=> 3,4-Dihydroxybenzoate. Vanillate + Oxygen + NADH + H+ <=> 3,4-Dihydroxybenzoate + NAD+ + H2O + Formaldehyde (R05274, EC 1.14.13.82). Catalysed by vanillate monooxygenase ferredoxin subunit: AYM40_04795, AYM40_12115, AYM40_28300, AYM40_32990.
2-Carboxy-2,5-dihydro-5-oxofuran-2-acetate <=> 3-Carboxy-cis,cis-muconate (R03307, EC 5.5.1.2). Catalysed by 3-carboxy-cis,cis-muconate cycloisomerase: AYM40_31875.
2-Carboxy-2,5-dihydro-5-oxofuran-2-acetate <=> 2-Oxo-2,3-dihydrofuran-5-acetate. 2-Carboxy-2,5-dihydro-5-oxofuran-2-acetate <=> 2-Oxo-2,3-dihydrofuran-5-acetate + CO2 (R03470, EC 4.1.1.44). Catalysed by 4-carboxymuconolactone decarboxylase: AYM40_27530, AYM40_29360, AYM40_31865.
3-Hydroxy-3-(4-methylpent-3-en-1-yl)glutaryl-CoA <=> 7-Methyl-3-oxo-6-octenoyl-CoA. 3-Hydroxy-3-(4-methylpent-3-en-1-yl)glutaryl-CoA <=> 7-Methyl-3-oxo-6-octenoyl-CoA + Acetate (R08090, EC 4.1.3.4). Catalysed by hydroxymethylglutaryl-CoA lyase: AYM40_00920, AYM40_02810, AYM40_21530, AYM40_28710, AYM40_32705.
7-Methyl-3-oxo-6-octenoyl-CoA <=> 5-Methylhex-4-enoyl-CoA + Acetyl-CoA. 7-Methyl-3-oxo-6-octenoyl-CoA + CoA <=> 5-Methylhex-4-enoyl-CoA + Acetyl-CoA (R08091, EC 2.3.1.16). Catalysed by acetyl-CoA acyltransferase: AYM40_02035, AYM40_08615.
(2E)-5-Methylhexa-2,4-dienoyl-CoA <=> 3-Hydroxy-5-methylhex-4-enoyl-CoA. (2E)-5-Methylhexa-2,4-dienoyl-CoA + H2O <=> 3-Hydroxy-5-methylhex-4-enoyl-CoA (R08093, EC 4.2.1.17). Catalysed by enoyl-CoA hydratase: AYM40_18225.
5-Methyl-3-oxo-4-hexenoyl-CoA <=> 3-Methylcrotonyl-CoA. 5-Methyl-3-oxo-4-hexenoyl-CoA + CoA <=> 3-Methylcrotonyl-CoA + Acetyl-CoA (R08095, EC 2.3.1.16). Catalysed by acetyl-CoA acyltransferase: AYM40_02035, AYM40_08615.
2-Chloromaleylacetate <=> 2-Maleylacetate. 2-Chloromaleylacetate + NADH <=> 2-Maleylacetate + NAD+ + Cl- (R05355, EC 1.3.1.32). Catalysed by maleylacetate reductase: AYM40_04935, AYM40_28700, AYM40_29075, AYM40_33035, AYM40_33070.
2-Aminoethylphosphonate <=> Phosphonoacetaldehyde. 2-Aminoethylphosphonate + Pyruvate <=> Phosphonoacetaldehyde + L-Alanine (R04152, EC 2.6.1.37). Catalysed by 2-aminoethylphosphonate-pyruvate transaminase: AYM40_09625, AYM40_23420, AYM40_24055.
O-Phospho-L-serine <=> 3-Phosphonooxypyruvate. O-Phospho-L-serine + 2-Oxoglutarate <=> 3-Phosphonooxypyruvate + L-Glutamate (R04173, EC 2.6.1.52). Catalysed by phosphoserine aminotransferase: AYM40_15160, AYM40_19765.
2,3,4,5-Tetrahydrodipicolinate <=> (2S,4S)-4-Hydroxy-2,3,4,5-tetrahydrodipicolinate. 2,3,4,5-Tetrahydrodipicolinate + NAD+ + H2O <=> (2S,4S)-4-Hydroxy-2,3,4,5-tetrahydrodipicolinate + NADH + H+ (R04198, EC 1.17.1.8). Catalysed by 4-hydroxy-tetrahydrodipicolinate reductase: AYM40_17630.
2,3,4,5-Tetrahydrodipicolinate <=> (2S,4S)-4-Hydroxy-2,3,4,5-tetrahydrodipicolinate. 2,3,4,5-Tetrahydrodipicolinate + NADP+ + H2O <=> (2S,4S)-4-Hydroxy-2,3,4,5-tetrahydrodipicolinate + NADPH + H+ (R04199, EC 1.17.1.8). Catalysed by 4-hydroxy-tetrahydrodipicolinate reductase: AYM40_17630.
3-Chloro-cis,cis-muconate <=> Protoanemonin. 3-Chloro-cis,cis-muconate <=> Protoanemonin + Hydrochloric acid + CO2 (R05390, EC 5.5.1.1). Catalysed by muconate cycloisomerase: AYM40_04925, AYM40_09585, AYM40_25975.
Protoanemonin <=> cis-Acetylacrylate. Protoanemonin + H2O <=> cis-Acetylacrylate (R05510, EC 3.1.1.45). Catalysed by carboxymethylenebutenolidase: AYM40_00665, AYM40_04930, AYM40_22430, AYM40_22835, AYM40_29810, AYM40_33075, AYM40_33095.
2-Bromomaleylacetate <=> 2-Maleylacetate. 2-Bromomaleylacetate + NADH + H+ <=> 2-Maleylacetate + NAD+ + Bromide (R07781, EC 1.3.1.32). Catalysed by maleylacetate reductase: AYM40_04935, AYM40_28700, AYM40_29075, AYM40_33035, AYM40_33070.
2,3,4,5-Tetrahydrodipicolinate <=> N-Succinyl-2-L-amino-6-oxoheptanedioate. Succinyl-CoA + 2,3,4,5-Tetrahydrodipicolinate + H2O <=> CoA + N-Succinyl-2-L-amino-6-oxoheptanedioate (R04365, EC 2.3.1.117). Catalysed by 2,3,4,5-tetrahydropyridine-2,6-dicarboxylate N-succinyltransferase: AYM40_12775.
N-Succinyl-LL-2,6-diaminoheptanedioate <=> N-Succinyl-2-L-amino-6-oxoheptanedioate. N-Succinyl-LL-2,6-diaminoheptanedioate + 2-Oxoglutarate <=> N-Succinyl-2-L-amino-6-oxoheptanedioate + L-Glutamate (R04475, EC 2.6.1.17). Catalysed by acetylornithine/N-succinyldiaminopimelate aminotransferase: argD (AYM40_16280); N-succinyldiaminopimelate aminotransferase: AYM40_12770.
cis-4-Carboxymethylenebut-2-en-4-olide <=> 2-Maleylacetate. cis-4-Carboxymethylenebut-2-en-4-olide + H2O <=> 2-Maleylacetate (R03893, EC 3.1.1.45). Catalysed by carboxymethylenebutenolidase: AYM40_00665, AYM40_04930, AYM40_22430, AYM40_22835, AYM40_29810, AYM40_33075, AYM40_33095.
Chloroacetaldehyde <=> Chloroacetic acid. Chloroacetaldehyde + NAD+ + H2O <=> Chloroacetic acid + NADH + H+ (R05286, EC 1.2.1.3). Catalysed by aldehyde dehydrogenase (NAD+): AYM40_04090, AYM40_06095, AYM40_29080, AYM40_32075, AYM40_33370.
Chloroacetic acid <=> Glycolate. Chloroacetic acid + H2O <=> Glycolate + Hydrochloric acid (R05287, EC 3.8.1.2, 3.8.1.3). Catalysed by 2-haloacid dehalogenase: AYM40_12885, AYM40_18365; haloacetate dehalogenase: AYM40_00890, AYM40_22975, AYM40_28335, AYM40_29375.
4-Methylmuconolactone <=> 3-Methyl-cis,cis-hexadienedioate (R05300, EC 5.5.1.1). Catalysed by muconate cycloisomerase: AYM40_04925, AYM40_09585, AYM40_25975.
trans-3-Chloro-2-propene-1-ol <=> trans-3-Chloroallyl aldehyde. trans-3-Chloro-2-propene-1-ol + NAD+ <=> trans-3-Chloroallyl aldehyde + NADH + H+ (R05233, EC 1.1.1.1). Catalysed by S-(hydroxymethyl)glutathione dehydrogenase / alcohol dehydrogenase: AYM40_16925; alcohol dehydrogenase, propanol-preferring: AYM40_36385.
trans-3-Chloroallyl aldehyde <=> trans-3-Chloroacrylic acid. trans-3-Chloroallyl aldehyde + H2O <=> trans-3-Chloroacrylic acid + 2 H+ (R05237, EC 1.2.1.3). Catalysed by aldehyde dehydrogenase (NAD+): AYM40_04090, AYM40_06095, AYM40_29080, AYM40_32075, AYM40_33370.
cis-3-Chloro-2-propene-1-ol <=> cis-3-Chloroallyl aldehyde. cis-3-Chloro-2-propene-1-ol + NAD+ <=> cis-3-Chloroallyl aldehyde + NADH + H+ (R05234, EC 1.1.1.1). Catalysed by S-(hydroxymethyl)glutathione dehydrogenase / alcohol dehydrogenase: AYM40_16925; alcohol dehydrogenase, propanol-preferring: AYM40_36385.
cis-3-Chloroallyl aldehyde <=> cis-3-Chloroacrylic acid. cis-3-Chloroallyl aldehyde + H2O <=> cis-3-Chloroacrylic acid + 2 H+ (R05238, EC 1.2.1.3). Catalysed by aldehyde dehydrogenase (NAD+): AYM40_04090, AYM40_06095, AYM40_29080, AYM40_32075, AYM40_33370.
4-Hydroxyphthalate <=> 3-Hydroxybenzoate. 4-Hydroxyphthalate <=> 3-Hydroxybenzoate + CO2 (R05375, EC 4.1.1.55). Catalysed by 4,5-dihydroxyphthalate decarboxylase: AYM40_11985.
2,4-Dichlorophenoxyacetate <=> 2,4-Dichlorophenol. 2,4-Dichlorophenoxyacetate + 2-Oxoglutarate + Oxygen <=> 2,4-Dichlorophenol + Glyoxylate + Succinate + CO2 (R05419, EC 1.14.11.-). Catalysed by 2,4-dichlorophenoxyacetate dioxygenase: AYM40_04775, AYM40_04820.
2,4-Dichlorophenol <=> 3,5-Dichlorocatechol. 2,4-Dichlorophenol + Oxygen + NADPH + H+ <=> 3,5-Dichlorocatechol + NADP+ + H2O (R03997, EC 1.14.13.20). Catalysed by 2,4-dichlorophenol 6-monooxygenase: AYM40_28715.
3,5-Dichlorocatechol <=> 2,4-Dichloro-cis,cis-muconate. 3,5-Dichlorocatechol + Oxygen <=> 2,4-Dichloro-cis,cis-muconate (R05407, EC 1.13.11.-). Catalysed by chlorocatechol 1,2-dioxygenase: AYM40_04920.
Fluorene <=> Fluoren-9-ol. Fluorene + Oxygen + NADH + H+ <=> Fluoren-9-ol + NAD+ + H2O (R05422, EC 1.14.12.12, 1.14.12.-). Catalysed by naphthalene 1,2-dioxygenase ferredoxin component: AYM40_33145; naphthalene 1,2-dioxygenase ferredoxin reductase component: AYM40_33160.
Fluorene <=> (+)-(3S,4R)-cis-3,4-Dihydroxy-3,4-dihydrofluorene. Fluorene + Oxygen + NADH + H+ <=> (+)-(3S,4R)-cis-3,4-Dihydroxy-3,4-dihydrofluorene + NAD+ (R05423, EC 1.14.12.12). Catalysed by naphthalene 1,2-dioxygenase ferredoxin component: AYM40_33145; naphthalene 1,2-dioxygenase ferredoxin reductase component: AYM40_33160.
Ethylbenzene <=> Styrene. Ethylbenzene <=> Styrene + 2 H+ (R05424, EC 1.14.12.12). Catalysed by naphthalene 1,2-dioxygenase ferredoxin component: AYM40_33145; naphthalene 1,2-dioxygenase ferredoxin reductase component: AYM40_33160.
2-Hydroxy-6-oxoocta-2,4,7-trienoate <=> 2-Hydroxy-2,4-pentadienoate + Acrylic acid. 2-Hydroxy-6-oxoocta-2,4,7-trienoate + H2O <=> 2-Hydroxy-2,4-pentadienoate + Acrylic acid (R05362, EC 3.7.1.9). Catalysed by 2-hydroxymuconate-semialdehyde hydrolase: AYM40_21205.
Ethylbenzene <=> (S)-1-Phenylethanol. Ethylbenzene + Oxygen + NADH + H+ <=> (S)-1-Phenylethanol + NAD+ + H2O (R05425, EC 1.14.12.12). Catalysed by naphthalene 1,2-dioxygenase ferredoxin component: AYM40_33145; naphthalene 1,2-dioxygenase ferredoxin reductase component: AYM40_33160.
Acetophenone <=> 2-Hydroxyacetophenone. 2 Acetophenone + Oxygen <=> 2 2-Hydroxyacetophenone (R05427, EC 1.14.12.12). Catalysed by naphthalene 1,2-dioxygenase ferredoxin component: AYM40_33145; naphthalene 1,2-dioxygenase ferredoxin reductase component: AYM40_33160.
Benzoylacetyl-CoA <=> Benzoyl-CoA. Benzoylacetyl-CoA + CoA <=> Benzoyl-CoA + Acetyl-CoA (R05506, EC 2.3.1.16). Catalysed by acetyl-CoA acyltransferase: AYM40_02035, AYM40_08615.
(S)-1-Phenylethanol <=> Acetophenone. (S)-1-Phenylethanol + Oxygen + NADH + H+ <=> Acetophenone + NAD+ + 2 H2O (R05426, EC 1.14.12.12). Catalysed by naphthalene 1,2-dioxygenase ferredoxin component: AYM40_33145; naphthalene 1,2-dioxygenase ferredoxin reductase component: AYM40_33160.
3-(3-Hydroxyphenyl)propanoic acid <=> 3-(2,3-Dihydroxyphenyl)propanoate. 3-(3-Hydroxyphenyl)propanoic acid + Oxygen + NADH + H+ <=> 3-(2,3-Dihydroxyphenyl)propanoate + H2O + NAD+ (R06786, EC 1.14.13.127). Catalysed by 3-(3-hydroxy-phenyl)propionate hydroxylase: AYM40_07745, AYM40_34005.
Phenylpropanoate <=> cis-3-(Carboxy-ethyl)-3,5-cyclo-hexadiene-1,2-diol. Phenylpropanoate + Oxygen + NADH + H+ <=> cis-3-(Carboxy-ethyl)-3,5-cyclo-hexadiene-1,2-diol + NAD+ (R06782, EC 1.14.12.19). Catalysed by 3-phenylpropionate/trans-cinnamate dioxygenase ferredoxin reductase component: AYM40_21255, AYM40_21440, AYM40_34970; 3-phenylpropionate/trans-cinnamate dioxygenase ferredoxin component: AYM40_32845, AYM40_35030.
Ethylbenzene <=> cis-1,2-Dihydro-3-ethylcatechol. Ethylbenzene + Oxygen + NADH + H+ <=> cis-1,2-Dihydro-3-ethylcatechol + NAD+ (R05440, EC 1.14.12.-). Catalysed by ethylbenzene dioxygenase subunit alpha: AYM40_26520; ethylbenzene dioxygenase subunit beta: AYM40_26525.
4-Chlorophenoxyacetate <=> 4-Chlorophenol. 4-Chlorophenoxyacetate + 2-Oxoglutarate + Oxygen <=> 4-Chlorophenol + Glyoxylate + Succinate + CO2 (R05493, EC 1.14.11.-). Catalysed by 2,4-dichlorophenoxyacetate dioxygenase: AYM40_04775, AYM40_04820.
4-Chlorophenol <=> 4-Chlorocatechol. 4-Chlorophenol + Oxygen + NADPH + H+ <=> 4-Chlorocatechol + NADP+ + H2O (R05441, EC 1.14.13.20). Catalysed by 2,4-dichlorophenol 6-monooxygenase: AYM40_28715.
4-Chlorocatechol <=> 3-Chloro-cis,cis-muconate. 4-Chlorocatechol + Oxygen <=> 3-Chloro-cis,cis-muconate (R04258, EC 1.13.11.1). Catalysed by catechol 1,2-dioxygenase: AYM40_09590, AYM40_25985, AYM40_29055.
cis-2-Chloro-4-carboxymethylenebut-2-en-1,4-olide <=> 2-Chloromaleylacetate. cis-2-Chloro-4-carboxymethylenebut-2-en-1,4-olide + H2O <=> 2-Chloromaleylacetate (R05511, EC 3.1.1.45). Catalysed by carboxymethylenebutenolidase: AYM40_00665, AYM40_04930, AYM40_22430, AYM40_22835, AYM40_29810, AYM40_33075, AYM40_33095.
3-Chlorocatechol <=> 2-Chloro-cis,cis-muconate. 3-Chlorocatechol + Oxygen <=> 2-Chloro-cis,cis-muconate (R06839, EC 1.13.11.-). Catalysed by chlorocatechol 1,2-dioxygenase: AYM40_04920.
trans-4-Carboxymethylenebut-2-en-4-olide <=> 2-Maleylacetate. trans-4-Carboxymethylenebut-2-en-4-olide + H2O <=> 2-Maleylacetate (R06838, EC 3.1.1.45). Catalysed by carboxymethylenebutenolidase: AYM40_00665, AYM40_04930, AYM40_22430, AYM40_22835, AYM40_29810, AYM40_33075, AYM40_33095.
Urea-1-carboxylate <=> CO2. Urea-1-carboxylate + H2O <=> 2 CO2 + 2 Ammonia (R00005, EC 3.5.1.54). Catalysed by allophanate hydrolase: AYM40_26965.
Trimethylamine N-oxide <=> Trimethylamine. Trimethylamine + NADPH + H+ + Oxygen <=> Trimethylamine N-oxide + NADP+ + H2O (R05623, EC 1.14.13.148). Catalysed by trimethylamine monooxygenase: AYM40_12365.
Ferulate <=> Feruloyl-CoA. Ferulate + CoA + ATP <=> Feruloyl-CoA + Products of ATP breakdown (R05744, EC 6.2.1.34). Catalysed by trans-feruloyl-CoA synthase: AYM40_26545.
(4S,7R)-4-Isopropenyl-7-methyl-2-oxo-oxepanone <=> (3S)-6-Hydroxy-3-isopropenyl-heptanoate. (4S,7R)-4-Isopropenyl-7-methyl-2-oxo-oxepanone + H2O <=> (3S)-6-Hydroxy-3-isopropenyl-heptanoate (R06392, EC 3.1.1.83). Catalysed by epsilon-lactone hydrolase: AYM40_01900, AYM40_26740.
3,4,6-Trichlorocatechol <=> 2,3,5-Trichloro-cis,cis-muconate. 3,4,6-Trichlorocatechol + Oxygen <=> 2,3,5-Trichloro-cis,cis-muconate (R06833, EC 1.13.11.-). Catalysed by chlorocatechol 1,2-dioxygenase: AYM40_04920.
2,5-Dichloro-carboxymethylenebut-2-en-4-olide <=> 2,5-Dichloro-4-oxohex-2-enedioate. 2,5-Dichloro-carboxymethylenebut-2-en-4-olide + H2O <=> 2,5-Dichloro-4-oxohex-2-enedioate (R06835, EC 3.1.1.45). Catalysed by carboxymethylenebutenolidase: AYM40_00665, AYM40_04930, AYM40_22430, AYM40_22835, AYM40_29810, AYM40_33075, AYM40_33095.
2,5-Dichloro-4-oxohex-2-enedioate <=> 2-Chloro-3-oxoadipate. 2,5-Dichloro-4-oxohex-2-enedioate + 2 NADH + 2 H+ <=> 2-Chloro-3-oxoadipate + Hydrochloric acid + 2 NAD+ (R06848, EC 1.3.1.32). Catalysed by maleylacetate reductase: AYM40_04935, AYM40_28700, AYM40_29075, AYM40_33035, AYM40_33070.
3,6-Dichlorocatechol <=> 2,5-Dichloro-cis,cis-muconate. 3,6-Dichlorocatechol + Oxygen <=> 2,5-Dichloro-cis,cis-muconate (R05409, EC 1.13.11.-). Catalysed by chlorocatechol 1,2-dioxygenase: AYM40_04920.
4-Hydroxyphenacyl alcohol <=> 4-Hydroxybenzoate. 4-Hydroxyphenacyl alcohol + Oxygen <=> 4-Hydroxybenzoate + Formate (R01305, EC 1.13.11.41). Catalysed by 2,4'-dihydroxyacetophenone dioxygenase: AYM40_12460, AYM40_28140.
1-Methylnaphthalene <=> cis-1,2-Dihydroxy-1,2-dihydro-8-methylnaphthalene. 1-Methylnaphthalene + Oxygen + NADH + H+ <=> cis-1,2-Dihydroxy-1,2-dihydro-8-methylnaphthalene + NAD+ (R06909, EC 1.14.12.12). Catalysed by naphthalene 1,2-dioxygenase ferredoxin component: AYM40_33145; naphthalene 1,2-dioxygenase ferredoxin reductase component: AYM40_33160.
1-Hydroxymethylnaphthalene <=> 1-Naphthaldehyde. 1-Hydroxymethylnaphthalene + NAD+ <=> 1-Naphthaldehyde + NADH + H+ (R06917, EC 1.1.1.1). Catalysed by S-(hydroxymethyl)glutathione dehydrogenase / alcohol dehydrogenase: AYM40_16925; alcohol dehydrogenase, propanol-preferring: AYM40_36385.
(2-Naphthyl)methanol <=> 2-Naphthaldehyde. (2-Naphthyl)methanol + NAD+ <=> 2-Naphthaldehyde + NADH + H+ (R06927, EC 1.1.1.1). Catalysed by S-(hydroxymethyl)glutathione dehydrogenase / alcohol dehydrogenase: AYM40_16925; alcohol dehydrogenase, propanol-preferring: AYM40_36385.
(2-Naphthyl)methanol <=> cis-1,2-Dihydroxy-1,2-dihydro-7-hydroxymethylnaphthalene. (2-Naphthyl)methanol + Oxygen + NADH + H+ <=> cis-1,2-Dihydroxy-1,2-dihydro-7-hydroxymethylnaphthalene + NAD+ (R06930, EC 1.14.12.12). Catalysed by naphthalene 1,2-dioxygenase ferredoxin component: AYM40_33145; naphthalene 1,2-dioxygenase ferredoxin reductase component: AYM40_33160.
2-Methylnaphthalene <=> cis-1,2-Dihydroxy-1,2-dihydro-7-methylnaphthalene. 2-Methylnaphthalene + Oxygen + NADH + H+ <=> cis-1,2-Dihydroxy-1,2-dihydro-7-methylnaphthalene + NAD+ (R06937, EC 1.14.12.12). Catalysed by naphthalene 1,2-dioxygenase ferredoxin component: AYM40_33145; naphthalene 1,2-dioxygenase ferredoxin reductase component: AYM40_33160.
2-Phenylacetamide <=> Phenylacetic acid. 2-Phenylacetamide + H2O <=> Phenylacetic acid + Ammonia (R02540, EC 3.5.1.4). Catalysed by amidase: AYM40_00660.
Phenylacetonitrile <=> Phenylacetic acid. Phenylacetonitrile + 2 H2O <=> Phenylacetic acid + Ammonia (R07855, EC 3.5.5.1). Catalysed by nitrilase: AYM40_32710.
Anthracene <=> Anthracene-cis-1,2-dihydrodiol. Anthracene + Oxygen + NADH + H+ <=> Anthracene-cis-1,2-dihydrodiol + NAD+ (R07704, EC 1.14.12.12). Catalysed by naphthalene 1,2-dioxygenase ferredoxin component: AYM40_33145; naphthalene 1,2-dioxygenase ferredoxin reductase component: AYM40_33160.
Nitrobenzene <=> Catechol. Nitrobenzene + Oxygen + NADH + H+ <=> Catechol + Nitrite + NAD+ (R07706, EC 1.14.12.23). Catalysed by naphthalene 1,2-dioxygenase ferredoxin component: AYM40_33145; naphthalene 1,2-dioxygenase ferredoxin reductase component: AYM40_33160.
Thiobenzamide <=> Thiobenzamide S-oxide. Thiobenzamide + Oxygen + NADPH + H+ <=> Thiobenzamide S-oxide + NADP+ + H2O (R07836, EC 1.14.13.-). Catalysed by monooxygenase: AYM40_06710.
Thiobenzamide S-oxide <=> Thiobenzamide S,S-dioxide. Thiobenzamide S-oxide + NADPH + H+ + Oxygen <=> Thiobenzamide S,S-dioxide + NADP+ + H2O (R07837, EC 1.14.13.-). Catalysed by monooxygenase: AYM40_06710.
Benzonitrile <=> Benzoate. Benzonitrile + 2 H2O <=> Benzoate + Ammonia (R05591, EC 3.5.5.1). Catalysed by nitrilase: AYM40_32710.
Benzamide <=> Benzoate. Benzamide + H2O <=> Benzoate + Ammonia (R05590, EC 3.5.1.4). Catalysed by amidase: AYM40_00660.
Trinitrotoluene <=> 4-Hydroxylamino-2,6-dinitrotoluene. Trinitrotoluene + 2 NADPH + 2 H+ <=> 4-Hydroxylamino-2,6-dinitrotoluene + 2 NADP+ + H2O (R08014, EC 1.-.-.-). Catalysed by N-ethylmaleimide reductase: AYM40_08555, AYM40_08575, AYM40_26240, AYM40_26870, AYM40_27135, AYM40_28170, AYM40_29995, AYM40_30095, AYM40_30270, AYM40_30340, AYM40_33575.
2,4-Diamino-6-nitrotoluene <=> 2,4-Diamino-6-hydroxylaminotoluene (R08034, EC 1.12.99.6). Catalysed by hydrogenase large subunit: AYM40_09505; hydrogenase small subunit: AYM40_09500.
Trinitrotoluene <=> 4-Hydroxylamino-2,6-dinitrotoluene. Trinitrotoluene + 2 NADH + 2 H+ <=> 4-Hydroxylamino-2,6-dinitrotoluene + 2 NAD+ + H2O (R08017, EC 1.-.-.-). Catalysed by N-ethylmaleimide reductase: AYM40_08555, AYM40_08575, AYM40_26240, AYM40_26870, AYM40_27135, AYM40_28170, AYM40_29995, AYM40_30095, AYM40_30270, AYM40_30340, AYM40_33575.
Trinitrotoluene <=> 2-Hydroxylamino-4,6-dinitrotoluene. Trinitrotoluene + 2 NADH + 2 H+ <=> 2-Hydroxylamino-4,6-dinitrotoluene + 2 NAD+ + H2O (R08042, EC 1.-.-.-). Catalysed by N-ethylmaleimide reductase: AYM40_08555, AYM40_08575, AYM40_26240, AYM40_26870, AYM40_27135, AYM40_28170, AYM40_29995, AYM40_30095, AYM40_30270, AYM40_30340, AYM40_33575.
Links (R)-(+)-Citronellal and Citronellate. (R)-(+)-Citronellal + NAD+ + H2O <=> Citronellate + NADH + H+ (R08087, EC 1.2.1.-). Catalysed by citronellol/citronellal dehydrogenase: AYM40_32780.
Links (S)-(-)-Citronellal and Citronellate. (S)-(-)-Citronellal + NAD+ + H2O <=> Citronellate + NADH + H+ (R08096, EC 1.2.1.-). Catalysed by citronellol/citronellal dehydrogenase: AYM40_32780.
2-Fluorobenzoate <=> 2-Fluorocyclohexadiene-cis,cis-1,2-diol-1-carboxylate. 2-Fluorobenzoate + NADH + H+ + Oxygen <=> 2-Fluorocyclohexadiene-cis,cis-1,2-diol-1-carboxylate + NAD+ (R08100, EC 1.14.12.10). Catalysed by benzoate/toluate 1,2-dioxygenase subunit alpha: AYM40_25990; benzoate/toluate 1,2-dioxygenase subunit beta: AYM40_25995; benzoate/toluate 1,2-dioxygenase reductase component: AYM40_26000.
2-Fluorobenzoate <=> 6-Fluorocyclohexadiene-cis,cis-1,2-diol-1-carboxylate. 2-Fluorobenzoate + NADH + H+ + Oxygen <=> 6-Fluorocyclohexadiene-cis,cis-1,2-diol-1-carboxylate + NAD+ (R08101, EC 1.14.12.10). Catalysed by benzoate/toluate 1,2-dioxygenase subunit alpha: AYM40_25990; benzoate/toluate 1,2-dioxygenase subunit beta: AYM40_25995; benzoate/toluate 1,2-dioxygenase reductase component: AYM40_26000.
3-Fluorocatechol <=> 2-Fluoro-cis,cis-muconate. 3-Fluorocatechol + Oxygen <=> 2-Fluoro-cis,cis-muconate (R08114, EC 1.13.11.1). Catalysed by catechol 1,2-dioxygenase: AYM40_09590, AYM40_25985, AYM40_29055.
5-Fluoromuconolactone <=> 2-Maleylacetate. 5-Fluoromuconolactone + H2O <=> 2-Maleylacetate + Hydrofluoric acid (R08120, EC 3.1.1.45). Catalysed by carboxymethylenebutenolidase: AYM40_00665, AYM40_04930, AYM40_22430, AYM40_22835, AYM40_29810, AYM40_33075, AYM40_33095.
4-Fluorocatechol <=> 3-Fluoro-cis,cis-muconate. 4-Fluorocatechol + Oxygen <=> 3-Fluoro-cis,cis-muconate (R08115, EC 1.13.11.1). Catalysed by catechol 1,2-dioxygenase: AYM40_09590, AYM40_25985, AYM40_29055.
3-Fluoro-cis,cis-muconate <=> 4-Fluoromuconolactone (R08116, EC 5.5.1.1). Catalysed by muconate cycloisomerase: AYM40_04925, AYM40_09585, AYM40_25975.
4-Fluoromuconolactone <=> 2-Maleylacetate. 4-Fluoromuconolactone + H2O <=> 2-Maleylacetate + Hydrofluoric acid (R08121, EC 3.1.1.45). Catalysed by carboxymethylenebutenolidase: AYM40_00665, AYM40_04930, AYM40_22430, AYM40_22835, AYM40_29810, AYM40_33075, AYM40_33095.
3-Fluorobenzoate <=> 3-Fluorocyclohexadiene-cis,cis-1,2-diol-1-carboxylate. 3-Fluorobenzoate + NADH + Oxygen + H+ <=> 3-Fluorocyclohexadiene-cis,cis-1,2-diol-1-carboxylate + NAD+ (R08108, EC 1.14.12.10). Catalysed by benzoate/toluate 1,2-dioxygenase subunit alpha: AYM40_25990; benzoate/toluate 1,2-dioxygenase subunit beta: AYM40_25995; benzoate/toluate 1,2-dioxygenase reductase component: AYM40_26000.
3-Fluorocyclohexadiene-cis,cis-1,2-diol-1-carboxylate <=> 3-Fluorocatechol. 3-Fluorocyclohexadiene-cis,cis-1,2-diol-1-carboxylate + NAD+ <=> 3-Fluorocatechol + NADH + CO2 + H+ (R08111, EC 1.3.1.25). Catalysed by dihydroxycyclohexadiene carboxylate dehydrogenase: benD.
3-Fluorobenzoate <=> 5-Fluorocyclohexadiene-cis,cis-1,2-diol-1-carboxylate. 3-Fluorobenzoate + NADH + H+ + Oxygen <=> 5-Fluorocyclohexadiene-cis,cis-1,2-diol-1-carboxylate + NAD+ (R08109, EC 1.14.12.10). Catalysed by benzoate/toluate 1,2-dioxygenase subunit alpha: AYM40_25990; benzoate/toluate 1,2-dioxygenase subunit beta: AYM40_25995; benzoate/toluate 1,2-dioxygenase reductase component: AYM40_26000.
5-Fluorocyclohexadiene-cis,cis-1,2-diol-1-carboxylate <=> 4-Fluorocatechol. 5-Fluorocyclohexadiene-cis,cis-1,2-diol-1-carboxylate + NAD+ <=> 4-Fluorocatechol + NADH + CO2 + H+ (R08112, EC 1.3.1.25). Catalysed by dihydroxycyclohexadiene carboxylate dehydrogenase: benD.
4-Fluorobenzoate <=> 4-Fluorocyclohexadiene-cis,cis-1,2-diol-1-carboxylate. 4-Fluorobenzoate + NADH + H+ + Oxygen <=> 4-Fluorocyclohexadiene-cis,cis-1,2-diol-1-carboxylate + NAD+ (R08110, EC 1.14.12.10). Catalysed by benzoate/toluate 1,2-dioxygenase subunit alpha: AYM40_25990; benzoate/toluate 1,2-dioxygenase subunit beta: AYM40_25995; benzoate/toluate 1,2-dioxygenase reductase component: AYM40_26000.
4-Fluorocyclohexadiene-cis,cis-1,2-diol-1-carboxylate <=> 4-Fluorocatechol. 4-Fluorocyclohexadiene-cis,cis-1,2-diol-1-carboxylate + NAD+ <=> 4-Fluorocatechol + NADH + CO2 + H+ (R08113, EC 1.3.1.25). Catalysed by dihydroxycyclohexadiene carboxylate dehydrogenase: benD.
L-Fucose <=> L-Fucono-1,5-lactone. L-Fucose + NAD+ <=> L-Fucono-1,5-lactone + NADH + H+ (R08926, EC 1.1.1.122). Catalysed by D-threo-aldose 1-dehydrogenase: AYM40_21860, AYM40_26675.
L-Fucono-1,5-lactone <=> L-Fuconate. L-Fucono-1,5-lactone + H2O <=> L-Fuconate (R10689, EC 3.1.1.120). Catalysed by L-fucono-1,5-lactonase: AYM40_21865.
L-Fuconate <=> 2-Dehydro-3-deoxy-L-fuconate. L-Fuconate <=> 2-Dehydro-3-deoxy-L-fuconate + H2O (R03688, EC 4.2.1.68). Catalysed by L-fuconate dehydratase: AYM40_32445.
2-Dehydro-3-deoxy-L-fuconate <=> 2,4-Diketo-3-deoxy-L-fuconate. 2-Dehydro-3-deoxy-L-fuconate + NAD+ <=> 2,4-Diketo-3-deoxy-L-fuconate + NADH + H+ (R10690, EC 1.1.1.434). Catalysed by 2-dehydro-3-deoxy-L-fuconate 4-dehydrogenase: AYM40_21870.
Tetrachlorocatechol <=> Tetrachloro-cis,cis-muconate. Tetrachlorocatechol + Oxygen <=> Tetrachloro-cis,cis-muconate (R09134, EC 1.13.11.1). Catalysed by catechol 1,2-dioxygenase: AYM40_09590, AYM40_25985, AYM40_29055.
2,3,5-Trichlorodienelactone <=> 2,3,5-Trichloromaleylacetate. 2,3,5-Trichlorodienelactone + H2O <=> 2,3,5-Trichloromaleylacetate (R09136, EC 3.1.1.45). Catalysed by carboxymethylenebutenolidase: AYM40_00665, AYM40_04930, AYM40_22430, AYM40_22835, AYM40_29810, AYM40_33075, AYM40_33095.
2,3,5-Trichloromaleylacetate <=> 2,4-Dichloro-3-oxoadipate. 2,3,5-Trichloromaleylacetate + 2 NADH + 2 H+ <=> 2,4-Dichloro-3-oxoadipate + 2 NAD+ + Hydrochloric acid (R09137, EC 1.3.1.32). Catalysed by maleylacetate reductase: AYM40_04935, AYM40_28700, AYM40_29075, AYM40_33035, AYM40_33070.
2,3,5-Trichloromaleylacetate <=> 2,4-Dichloro-3-oxoadipate. 2,3,5-Trichloromaleylacetate + 2 NADPH + 2 H+ <=> 2,4-Dichloro-3-oxoadipate + 2 NADP+ + Hydrochloric acid (R09138, EC 1.3.1.32). Catalysed by maleylacetate reductase: AYM40_04935, AYM40_28700, AYM40_29075, AYM40_33035, AYM40_33070.
Benzo[a]pyrene <=> Benzo[a]pyrene-cis-9,10-dihydrodiol. Benzo[a]pyrene + Oxygen + NADH + H+ <=> Benzo[a]pyrene-cis-9,10-dihydrodiol + NAD+ (R09159, EC 1.14.12.12). Catalysed by naphthalene 1,2-dioxygenase ferredoxin component: AYM40_33145; naphthalene 1,2-dioxygenase ferredoxin reductase component: AYM40_33160.
3-Chloro-2-methyldienelactone <=> 3-Chloro-2-methylmaleylacetate. 3-Chloro-2-methyldienelactone + H2O <=> 3-Chloro-2-methylmaleylacetate (R09220, EC 3.1.1.45). Catalysed by carboxymethylenebutenolidase: AYM40_00665, AYM40_04930, AYM40_22430, AYM40_22835, AYM40_29810, AYM40_33075, AYM40_33095.
2-Chloro-5-methyl-cis-dienelactone <=> 2-Chloro-5-methylmaleylacetate. 2-Chloro-5-methyl-cis-dienelactone + H2O <=> 2-Chloro-5-methylmaleylacetate (R09222, EC 3.1.1.45). Catalysed by carboxymethylenebutenolidase: AYM40_00665, AYM40_04930, AYM40_22430, AYM40_22835, AYM40_29810, AYM40_33075, AYM40_33095.
2-Chloro-5-methylmaleylacetate <=> 5-Methylmaleylacetate. 2-Chloro-5-methylmaleylacetate + NADH + H+ <=> 5-Methylmaleylacetate + NAD+ + Hydrochloric acid (R09223, EC 1.3.1.32). Catalysed by maleylacetate reductase: AYM40_04935, AYM40_28700, AYM40_29075, AYM40_33035, AYM40_33070.
5-Methylmaleylacetate <=> 2-Methyl-3-oxoadipate. 5-Methylmaleylacetate + NADH + H+ <=> 2-Methyl-3-oxoadipate + NAD+ (R09224, EC 1.3.1.32). Catalysed by maleylacetate reductase: AYM40_04935, AYM40_28700, AYM40_29075, AYM40_33035, AYM40_33070.
2,4-Dinitrotoluene <=> 4-Methyl-5-nitrocatechol. 2,4-Dinitrotoluene + NADH + Oxygen + H+ <=> 4-Methyl-5-nitrocatechol + NAD+ + Nitrite (R09233, EC 1.14.12.24). Catalysed by naphthalene 1,2-dioxygenase ferredoxin component: AYM40_33145; naphthalene 1,2-dioxygenase ferredoxin reductase component: AYM40_33160.
Ethanol <=> Acetaldehyde. Ethanol + Ubiquinone <=> Acetaldehyde + Ubiquinol (R09479, EC 1.1.5.5). Catalysed by alcohol dehydrogenase (quinone), cytochrome c subunit: AYM40_24795, AYM40_29335.
1D-chiro-Inositol <=> 1-Keto-D-chiro-inositol. 1D-chiro-Inositol + NAD+ <=> 1-Keto-D-chiro-inositol + NADH + H+ (R09951, EC 1.1.1.369). Catalysed by myo-inositol 2-dehydrogenase / D-chiro-inositol 1-dehydrogenase: AYM40_14140, AYM40_14145.
Links beta-Citronellol and (R)-(+)-Citronellal. beta-Citronellol + NAD+ <=> (R)-(+)-Citronellal + NADH + H+ (R10125, EC 1.1.1.-). Catalysed by citronellol/citronellal dehydrogenase: AYM40_32780.
Links (-)-Citronellol and (S)-(-)-Citronellal. (-)-Citronellol + NAD+ <=> (S)-(-)-Citronellal + NADH + H+ (R10126, EC 1.1.1.-). Catalysed by citronellol/citronellal dehydrogenase: AYM40_32780.
Methanesulfonic acid <=> Sulfite. Methanesulfonic acid + Reduced FMN + Oxygen <=> FMN + Sulfite + H2O + Formaldehyde (R10206, EC 1.14.14.34, 1.14.14.5). Catalysed by FMN reductase: AYM40_28075; alkanesulfonate monooxygenase: AYM40_11660.
2-Furoate <=> 2-Furoyl-CoA. ATP + 2-Furoate + CoA <=> AMP + Diphosphate + 2-Furoyl-CoA (R02986, EC 6.2.1.31). Catalysed by 2-furoate---CoA ligase: AYM40_12160.
2-Furoyl-CoA <=> S-(5-Hydroxy-2-furoyl)-CoA. 2-Furoyl-CoA + Acceptor + H2O <=> S-(5-Hydroxy-2-furoyl)-CoA + Reduced acceptor (R02987, EC 1.3.99.8). Catalysed by 2-furoyl-CoA dehydrogenase large subunit: AYM40_12175; 2-furoyl-CoA dehydrogenase FAD binding subunit: AYM40_12170; 2-furoyl-CoA dehydrogenase 2Fe-2S iron sulfur subunit: AYM40_12165.
2-Oxoglutaryl-CoA <=> 2-Oxoglutarate. 2-Oxoglutaryl-CoA + H2O <=> 2-Oxoglutarate + CoA (R10210). Catalysed by 2-oxoglutaroyl-CoA hydrolase: AYM40_12155.
2,5-Furandicarboxylate <=> 2-Furoate. 2,5-Furandicarboxylate <=> 2-Furoate + CO2 (R10213). Catalysed by 2,5-furandicarboxylate decarboxylase 2: AYM40_12180.
2,4-Dimethylphenol <=> 4-Hydroxy-3-methylbenzaldehyde. 2,4-Dimethylphenol + 4 Oxidized azurin + H2O <=> 4-Hydroxy-3-methylbenzaldehyde + 4 Reduced azurin + 4 H+ (R11194, EC 1.17.9.1). Catalysed by 4-cresol dehydrogenase (hydroxylating) flavoprotein subunit: AYM40_08230.
2,6-Dihydroxybenzoate <=> Resorcinol. 2,6-Dihydroxybenzoate <=> Resorcinol + CO2 (R11353, EC 4.1.1.103). Catalysed by gamma-resorcylate decarboxylase: AYM40_28680.
3,24-Dioxocholest-4-en-26-oyl-CoA <=> 3-Oxochol-4-en-24-oyl-CoA. 3,24-Dioxocholest-4-en-26-oyl-CoA + CoA <=> 3-Oxochol-4-en-24-oyl-CoA + Propanoyl-CoA (R13467, EC 2.3.1.16). Catalysed by acetyl-CoA acyltransferase: AYM40_02035, AYM40_08615.
3,22-Dioxochol-4-en-24-oyl-CoA <=> 3-Oxopregnene-20-carboxyl-CoA. 3,22-Dioxochol-4-en-24-oyl-CoA + CoA <=> 3-Oxopregnene-20-carboxyl-CoA + Acetyl-CoA (R13471, EC 2.3.1.16). Catalysed by acetyl-CoA acyltransferase: AYM40_02035, AYM40_08615.
3-[(3aS,4S,5R,7aS)-5-Hydroxy-7a-methyl-1-oxooctahydro-1H-inden-4-yl]-3-oxopropanoyl-CoA <=> (3aS,4S,5R,7aS)-5-Hydroxy-7a-methyl-1-oxooctahydro-1H-indene-4-carboxyl-CoA + Acetyl-CoA. 3-[(3aS,4S,5R,7aS)-5-Hydroxy-7a-methyl-1-oxooctahydro-1H-inden-4-yl]-3-oxopropanoyl-CoA + CoA <=> (3aS,4S,5R,7aS)-5-Hydroxy-7a-methyl-1-oxooctahydro-1H-indene-4-carboxyl-CoA + Acetyl-CoA (R13479, EC 2.3.1.16). Catalysed by acetyl-CoA acyltransferase: AYM40_02035, AYM40_08615.
9-Carboxy-6-methyl-3,7-dioxononanoyl-CoA <=> 7-Carboxy-4-methyl-5-oxoheptanoyl-CoA. 9-Carboxy-6-methyl-3,7-dioxononanoyl-CoA + CoA <=> 7-Carboxy-4-methyl-5-oxoheptanoyl-CoA + Acetyl-CoA (R13483, EC 2.3.1.16). Catalysed by acetyl-CoA acyltransferase: AYM40_02035, AYM40_08615.
Guanidine <=> Carboxyguanidine. ATP + Guanidine + HCO3- <=> ADP + Orthophosphate + Carboxyguanidine (R13626, EC 6.3.4.26). Catalysed by urea/guanidine carboxylase: AYM40_26920.

## Other genes on the map
AYM40_31025: ribose ABC transporter [K02431; EC 5.1.3.29]
AYM40_13345: 2Fe-2S ferredoxin [K04755]
AYM40_21435: 2Fe-2S ferredoxin [K04755]

## Modules complete in this genome
Pentose phosphate pathway (Pentose phosphate cycle) (M00004)
Pentose phosphate pathway, oxidative phase, glucose-6P => ribulose-5P (M00006)
Pentose phosphate pathway, non-oxidative phase, fructose-6P => ribose-5P (M00007)
Entner-Doudoroff pathway, glucose-6P => glyceraldehyde-3P + pyruvate (M00008)
Homoprotocatechuate degradation, homoprotocatechuate => 2-oxohept-3-enedioate (M00533)
Benzoate degradation, benzoate => catechol / methylbenzoate => methylcatechol (M00551)
Catechol ortho-cleavage, catechol => 3-oxoadipate (M00568)
Phosphate acetyltransferase-acetate kinase pathway, acetyl-CoA => acetate (M00579)
CAM (Crassulacean acid metabolism), dark (M00168)
Salicylate degradation, salicylate => gentisate (M00638)
Methylcitrate cycle (M00982)

## Related pathways
Glycolysis / Gluconeogenesis; Citrate cycle (TCA cycle); Pentose phosphate pathway; Fructose and mannose metabolism; Ascorbate and aldarate metabolism; Purine metabolism; Glycine, serine and threonine metabolism; Lysine biosynthesis; Lysine degradation; Tyrosine metabolism; Phenylalanine metabolism; Chlorocyclohexane and chlorobenzene degradation; Benzoate degradation; Fluorobenzoate degradation; Furfural degradation; Phosphonate and phosphinate metabolism; Inositol phosphate metabolism; Pyruvate metabolism; Dioxin degradation; Xylene degradation; Toluene degradation; Polycyclic aromatic hydrocarbon degradation; Chloroalkane and chloroalkene degradation; Naphthalene degradation; Aminobenzoate degradation; Glyoxylate and dicarboxylate metabolism; Nitrotoluene degradation; Ethylbenzene degradation; Styrene degradation; Methane metabolism; Carbon fixation in photosynthetic organisms; Vitamin B6 metabolism; Nicotinate and nicotinamide metabolism; Atrazine degradation; Limonene degradation; Pinene, camphor and geraniol degradation; Nitrogen metabolism; Sulfur metabolism; Caprolactam degradation
